Synthesis and degradation of ketone bodies in Bdellovibrio bacteriovorus W
Subsystem of KBase model GCF_000525675.1, a genome-scale metabolic model of Bdellovibrio bacteriovorus W. It holds 3 reactions and 4 genes.
The model file names no subsystems; reactions are grouped by the subsystem or pathway that their identifiers have in BiGG, VMH, KEGG or MetaCyc, so a group may be only a fragment of its pathway.

1. (R)-3-Hydroxybutanoate:NAD+ oxidoreductase, EC 1.1.1.30
   NAD + (R)-3-Hydroxybutanoate <=> NADH + H+ + Acetoacetate  (cytosol)
   Genes: BDW_RS07690

2. succinyl-CoA:acetoacetate CoA-transferase, EC 2.8.3.5
   Succinyl-CoA + Acetoacetate <=> Succinate + Acetoacetyl-CoA  (cytosol)
   Genes: BDW_RS07000 or BDW_RS07005

3. (S)-3-hydroxy-3-methylglutaryl-CoA acetoacetate-lyase (acetyl-CoA-forming), EC 4.1.3.4
   HMG-CoA <=> Acetyl-CoA + Acetoacetate  (cytosol)
   Genes: BDW_RS12955